Nucleotide excision repair - Mesomycoplasma hyopneumoniae J
KEGG pathway mhj03420
Organism: Mesomycoplasma hyopneumoniae J (Prokaryotes > Bacteria > Mycoplasmatota > Mesomycoplasma)
Derived from the reference map by orthology, which does not show that the pathway is active here.
Class: Genetic Information Processing > Replication and repair

Genes
  lig (MHJ_0258): DNA ligase (NAD+) [K01972; EC 6.5.1.2]
  pcrA (MHJ_0416): ATP-dependent DNA helicase UvrD/PcrA/SRS2 [K03657; EC 5.6.2.4]
  uvrA (MHJ_0088): excinuclease ABC subunit A [K03701]
  uvrB (MHJ_0648): excinuclease ABC subunit B [K03702]
  uvrC (MHJ_0062): excinuclease ABC subunit C [K03703]
